ecModel (SysBioChalmers/EnzymeConstrained_humanModels): Reactions with no subsystem (part 2 of 5)
Organism: Homo sapiens
1986 reactions and 1986 genes.

403. prot_P10606_exchange
   -> prot_P10606  (extracellular)
   Genes: COX5B

404. prot_P10619_exchange
   -> prot_P10619  (extracellular)
   Genes: CTSA

405. prot_P10620_exchange
   -> prot_P10620  (extracellular)
   Genes: MGST1

406. prot_P10635_exchange
   -> prot_P10635  (extracellular)
   Genes: CYP2D6

407. prot_P10644_exchange
   -> prot_P10644  (extracellular)
   Genes: PRKAR1A

408. prot_P10745_exchange
   -> prot_P10745  (extracellular)
   Genes: RBP3

409. prot_P10746_exchange
   -> prot_P10746  (extracellular)
   Genes: UROS

410. prot_P10768_exchange
   -> prot_P10768  (extracellular)
   Genes: ESD

411. prot_P11117_exchange
   -> prot_P11117  (extracellular)
   Genes: ACP2

412. prot_P11172_exchange
   -> prot_P11172  (extracellular)
   Genes: UMPS

413. prot_P11177_exchange
   -> prot_P11177  (extracellular)
   Genes: PDHB

414. prot_P11182_exchange
   -> prot_P11182  (extracellular)
   Genes: DBT

415. prot_P11216_exchange
   -> prot_P11216  (extracellular)
   Genes: PYGB

416. prot_P11274_exchange
   -> prot_P11274  (extracellular)
   Genes: BCR

417. prot_P11309_exchange
   -> prot_P11309  (extracellular)
   Genes: PIM1

418. prot_P11310_exchange
   -> prot_P11310  (extracellular)
   Genes: ACADM

419. prot_P11362_exchange
   -> prot_P11362  (extracellular)
   Genes: FGFR1

420. prot_P11413_exchange
   -> prot_P11413  (extracellular)
   Genes: G6PD

421. prot_P11498_exchange
   -> prot_P11498  (extracellular)
   Genes: PC

422. prot_P11586_exchange
   -> prot_P11586  (extracellular)
   Genes: MTHFD1

423. prot_P11766_exchange
   -> prot_P11766  (extracellular)
   Genes: ADH5

424. prot_P11801_exchange
   -> prot_P11801  (extracellular)
   Genes: PSKH1

425. prot_P11802_exchange
   -> prot_P11802  (extracellular)
   Genes: CDK4

426. prot_P11908_exchange
   -> prot_P11908  (extracellular)
   Genes: PRPS2

427. prot_P11926_exchange
   -> prot_P11926  (extracellular)
   Genes: ODC1

428. prot_P12074_exchange
   -> prot_P12074  (extracellular)
   Genes: COX6A1

429. prot_P12081_exchange
   -> prot_P12081  (extracellular)
   Genes: HARS1

430. prot_P12268_exchange
   -> prot_P12268  (extracellular)
   Genes: IMPDH2

431. prot_P12277_exchange
   -> prot_P12277  (extracellular)
   Genes: CKB

432. prot_P12532_exchange
   -> prot_P12532  (extracellular)
   Genes: CKMT1A

433. prot_P12694_exchange
   -> prot_P12694  (extracellular)
   Genes: BCKDHA

434. prot_P12931_exchange
   -> prot_P12931  (extracellular)
   Genes: SRC

435. prot_P12955_exchange
   -> prot_P12955  (extracellular)
   Genes: PEPD

436. prot_P13073_exchange
   -> prot_P13073  (extracellular)
   Genes: COX4I1

437. prot_P13196_exchange
   -> prot_P13196  (extracellular)
   Genes: ALAS1

438. prot_P13497_exchange
   -> prot_P13497  (extracellular)
   Genes: BMP1

439. prot_P13637_exchange
   -> prot_P13637  (extracellular)
   Genes: ATP1A3

440. prot_P13639_exchange
   -> prot_P13639  (extracellular)
   Genes: EEF2

441. prot_P13674_exchange
   -> prot_P13674  (extracellular)
   Genes: P4HA1

442. prot_P13716_exchange
   -> prot_P13716  (extracellular)
   Genes: ALAD

443. prot_P13804_exchange
   -> prot_P13804  (extracellular)
   Genes: ETFA

444. prot_P13807_exchange
   -> prot_P13807  (extracellular)
   Genes: GYS1

445. prot_P13861_exchange
   -> prot_P13861  (extracellular)
   Genes: PRKAR2A

446. prot_P13929_exchange
   -> prot_P13929  (extracellular)
   Genes: ENO3

447. prot_P13995_exchange
   -> prot_P13995  (extracellular)
   Genes: MTHFD2

448. prot_P14060_exchange
   -> prot_P14060  (extracellular)
   Genes: HSD3B1

449. prot_P14061_exchange
   -> prot_P14061  (extracellular)
   Genes: HSD17B1

450. prot_P14314_exchange
   -> prot_P14314  (extracellular)
   Genes: PRKCSH

451. prot_P14324_exchange
   -> prot_P14324  (extracellular)
   Genes: FDPS

452. prot_P14550_exchange
   -> prot_P14550  (extracellular)
   Genes: AKR1A1

453. prot_P14618_exchange
   -> prot_P14618  (extracellular)
   Genes: PKM

454. prot_P14621_exchange
   -> prot_P14621  (extracellular)
   Genes: ACYP2

455. prot_P14854_exchange
   -> prot_P14854  (extracellular)
   Genes: COX6B1

456. prot_P14868_exchange
   -> prot_P14868  (extracellular)
   Genes: DARS1

457. prot_P14902_exchange
   -> prot_P14902  (extracellular)
   Genes: IDO1

458. prot_P14927_exchange
   -> prot_P14927  (extracellular)
   Genes: UQCRB

459. prot_P15056_exchange
   -> prot_P15056  (extracellular)
   Genes: BRAF

460. prot_P15121_exchange
   -> prot_P15121  (extracellular)
   Genes: AKR1B1

461. prot_P15144_exchange
   -> prot_P15144  (extracellular)
   Genes: ANPEP

462. prot_P15289_exchange
   -> prot_P15289  (extracellular)
   Genes: ARSA

463. prot_P15291_exchange
   -> prot_P15291  (extracellular)
   Genes: B4GALT1

464. prot_P15531_exchange
   -> prot_P15531  (extracellular)
   Genes: NME1

465. prot_P15559_exchange
   -> prot_P15559  (extracellular)
   Genes: NQO1

466. prot_P15586_exchange
   -> prot_P15586  (extracellular)
   Genes: GNS

467. prot_P15735_exchange
   -> prot_P15735  (extracellular)
   Genes: PHKG2

468. prot_P15848_exchange
   -> prot_P15848  (extracellular)
   Genes: ARSB

469. prot_P15954_exchange
   -> prot_P15954  (extracellular)
   Genes: COX7C

470. prot_P16152_exchange
   -> prot_P16152  (extracellular)
   Genes: CBR1

471. prot_P16219_exchange
   -> prot_P16219  (extracellular)
   Genes: ACADS

472. prot_P16278_exchange
   -> prot_P16278  (extracellular)
   Genes: GLB1

473. prot_P16298_exchange
   -> prot_P16298  (extracellular)
   Genes: PPP3CB

474. prot_P16591_exchange
   -> prot_P16591  (extracellular)
   Genes: FER

475. prot_P16615_exchange
   -> prot_P16615  (extracellular)
   Genes: ATP2A2

476. prot_P16662_exchange
   -> prot_P16662  (extracellular)
   Genes: UGT2B7

477. prot_P16671_exchange
   -> prot_P16671  (extracellular)
   Genes: CD36

478. prot_P16930_exchange
   -> prot_P16930  (extracellular)
   Genes: FAH

479. prot_P17050_exchange
   -> prot_P17050  (extracellular)
   Genes: NAGA

480. prot_P17174_exchange
   -> prot_P17174  (extracellular)
   Genes: GOT1

481. prot_P17252_exchange
   -> prot_P17252  (extracellular)
   Genes: PRKCA

482. prot_P17405_exchange
   -> prot_P17405  (extracellular)
   Genes: SMPD1

483. prot_P17516_exchange
   -> prot_P17516  (extracellular)
   Genes: AKR1C4

484. prot_P17568_exchange
   -> prot_P17568  (extracellular)
   Genes: NDUFB7

485. prot_P17612_exchange
   -> prot_P17612  (extracellular)
   Genes: PRKACA

486. prot_P17706_exchange
   -> prot_P17706  (extracellular)
   Genes: PTPN2

487. prot_P17707_exchange
   -> prot_P17707  (extracellular)
   Genes: AMD1

488. prot_P17752_exchange
   -> prot_P17752  (extracellular)
   Genes: TPH1

489. prot_P17812_exchange
   -> prot_P17812  (extracellular)
   Genes: CTPS1

490. prot_P17858_exchange
   -> prot_P17858  (extracellular)
   Genes: PFKL

491. prot_P17900_exchange
   -> prot_P17900  (extracellular)
   Genes: GM2A

492. prot_P18031_exchange
   -> prot_P18031  (extracellular)
   Genes: PTPN1

493. prot_P18405_exchange
   -> prot_P18405  (extracellular)
   Genes: SRD5A1

494. prot_P18433_exchange
   -> prot_P18433  (extracellular)
   Genes: PTPRA

495. prot_P18545_exchange
   -> prot_P18545  (extracellular)
   Genes: PDE6G

496. prot_P18669_exchange
   -> prot_P18669  (extracellular)
   Genes: PGAM1

497. prot_P18827_exchange
   -> prot_P18827  (extracellular)
   Genes: SDC1

498. prot_P18859_exchange
   -> prot_P18859  (extracellular)
   Genes: ATP5PF

499. prot_P19174_exchange
   -> prot_P19174  (extracellular)
   Genes: PLCG1

500. prot_P19367_exchange
   -> prot_P19367  (extracellular)
   Genes: HK1

501. prot_P19387_exchange
   -> prot_P19387  (extracellular)
   Genes: POLR2C

502. prot_P19388_exchange
   -> prot_P19388  (extracellular)
   Genes: POLR2E

503. prot_P19404_exchange
   -> prot_P19404  (extracellular)
   Genes: NDUFV2

504. prot_P19440_exchange
   -> prot_P19440  (extracellular)
   Genes: GGT1

505. prot_P19525_exchange
   -> prot_P19525  (extracellular)
   Genes: EIF2AK2

506. prot_P19623_exchange
   -> prot_P19623  (extracellular)
   Genes: SRM

507. prot_P19784_exchange
   -> prot_P19784  (extracellular)
   Genes: CSNK2A2

508. prot_P19961_exchange
   -> prot_P19961  (extracellular)
   Genes: AMY2B

509. prot_P19971_exchange
   -> prot_P19971  (extracellular)
   Genes: TYMP

510. prot_P20020_exchange
   -> prot_P20020  (extracellular)
   Genes: ATP2B1

511. prot_P20594_exchange
   -> prot_P20594  (extracellular)
   Genes: NPR2

512. prot_P20674_exchange
   -> prot_P20674  (extracellular)
   Genes: COX5A

513. prot_P20711_exchange
   -> prot_P20711  (extracellular)
   Genes: DDC

514. prot_P20839_exchange
   -> prot_P20839  (extracellular)
   Genes: IMPDH1

515. prot_P20933_exchange
   -> prot_P20933  (extracellular)
   Genes: AGA

516. prot_P21127_exchange
   -> prot_P21127  (extracellular)
   Genes: CDK11B

517. prot_P21281_exchange
   -> prot_P21281  (extracellular)
   Genes: ATP6V1B2

518. prot_P21283_exchange
   -> prot_P21283  (extracellular)
   Genes: ATP6V1C1

519. prot_P21397_exchange
   -> prot_P21397  (extracellular)
   Genes: MAOA

520. prot_P21399_exchange
   -> prot_P21399  (extracellular)
   Genes: ACO1

521. prot_P21549_exchange
   -> prot_P21549  (extracellular)
   Genes: AGXT

522. prot_P21589_exchange
   -> prot_P21589  (extracellular)
   Genes: NT5E

523. prot_P21673_exchange
   -> prot_P21673  (extracellular)
   Genes: SAT1

524. prot_P21675_exchange
   -> prot_P21675  (extracellular)
   Genes: TAF1

525. prot_P21860_exchange
   -> prot_P21860  (extracellular)
   Genes: ERBB3

526. prot_P21912_exchange
   -> prot_P21912  (extracellular)
   Genes: SDHB

527. prot_P21953_exchange
   -> prot_P21953  (extracellular)
   Genes: BCKDHB

528. prot_P21964_exchange
   -> prot_P21964  (extracellular)
   Genes: COMT

529. prot_P22033_exchange
   -> prot_P22033  (extracellular)
   Genes: MMUT

530. prot_P22083_exchange
   -> prot_P22083  (extracellular)
   Genes: FUT4

531. prot_P22102_exchange
   -> prot_P22102  (extracellular)
   Genes: GART

532. prot_P22234_exchange
   -> prot_P22234  (extracellular)
   Genes: PAICS

533. prot_P22304_exchange
   -> prot_P22304  (extracellular)
   Genes: IDS

534. prot_P22307_exchange
   -> prot_P22307  (extracellular)
   Genes: SCP2

535. prot_P22309_exchange
   -> prot_P22309  (extracellular)
   Genes: UGT1A1

536. prot_P22352_exchange
   -> prot_P22352  (extracellular)
   Genes: GPX3

537. prot_P22392_exchange
   -> prot_P22392  (extracellular)
   Genes: NME2

538. prot_P22413_exchange
   -> prot_P22413  (extracellular)
   Genes: ENPP1

539. prot_P22455_exchange
   -> prot_P22455  (extracellular)
   Genes: FGFR4

540. prot_P22607_exchange
   -> prot_P22607  (extracellular)
   Genes: FGFR3

541. prot_P22680_exchange
   -> prot_P22680  (extracellular)
   Genes: CYP7A1

542. prot_P22694_exchange
   -> prot_P22694  (extracellular)
   Genes: PRKACB

543. prot_P22695_exchange
   -> prot_P22695  (extracellular)
   Genes: UQCRC2

544. prot_P22830_exchange
   -> prot_P22830  (extracellular)
   Genes: FECH

545. prot_P23219_exchange
   -> prot_P23219  (extracellular)
   Genes: PTGS1

546. prot_P23368_exchange
   -> prot_P23368  (extracellular)
   Genes: ME2

547. prot_P23378_exchange
   -> prot_P23378  (extracellular)
   Genes: GLDC

548. prot_P23381_exchange
   -> prot_P23381  (extracellular)
   Genes: WARS1

549. prot_P23434_exchange
   -> prot_P23434  (extracellular)
   Genes: GCSH

550. prot_P23443_exchange
   -> prot_P23443  (extracellular)
   Genes: RPS6KB1

551. prot_P23458_exchange
   -> prot_P23458  (extracellular)
   Genes: JAK1

552. prot_P23467_exchange
   -> prot_P23467  (extracellular)
   Genes: PTPRB

553. prot_P23469_exchange
   -> prot_P23469  (extracellular)
   Genes: PTPRE

554. prot_P23470_exchange
   -> prot_P23470  (extracellular)
   Genes: PTPRG

555. prot_P23526_exchange
   -> prot_P23526  (extracellular)
   Genes: AHCY

556. prot_P23634_exchange
   -> prot_P23634  (extracellular)
   Genes: ATP2B4

557. prot_P23677_exchange
   -> prot_P23677  (extracellular)
   Genes: ITPKA

558. prot_P23743_exchange
   -> prot_P23743  (extracellular)
   Genes: DGKA

559. prot_P23786_exchange
   -> prot_P23786  (extracellular)
   Genes: CPT2

560. prot_P23919_exchange
   -> prot_P23919  (extracellular)
   Genes: DTYMK

561. prot_P23921_exchange
   -> prot_P23921  (extracellular)
   Genes: RRM1

562. prot_P24311_exchange
   -> prot_P24311  (extracellular)
   Genes: COX7B

563. prot_P24539_exchange
   -> prot_P24539  (extracellular)
   Genes: ATP5PB

564. prot_P24557_exchange
   -> prot_P24557  (extracellular)
   Genes: TBXAS1

565. prot_P24666_exchange
   -> prot_P24666  (extracellular)
   Genes: ACP1

566. prot_P24723_exchange
   -> prot_P24723  (extracellular)
   Genes: PRKCH

567. prot_P24752_exchange
   -> prot_P24752  (extracellular)
   Genes: ACAT1

568. prot_P24928_exchange
   -> prot_P24928  (extracellular)
   Genes: ENSG00000181222

569. prot_P24941_exchange
   -> prot_P24941  (extracellular)
   Genes: CDK2

570. prot_P25325_exchange
   -> prot_P25325  (extracellular)
   Genes: MPST

571. prot_P25445_exchange
   -> prot_P25445  (extracellular)
   Genes: FAS

572. prot_P25705_exchange
   -> prot_P25705  (extracellular)
   Genes: ATP5F1A

573. prot_P25774_exchange
   -> prot_P25774  (extracellular)
   Genes: CTSS

574. prot_P26045_exchange
   -> prot_P26045  (extracellular)
   Genes: PTPN3

575. prot_P26358_exchange
   -> prot_P26358  (extracellular)
   Genes: DNMT1

576. prot_P26440_exchange
   -> prot_P26440  (extracellular)
   Genes: IVD

577. prot_P26572_exchange
   -> prot_P26572  (extracellular)
   Genes: MGAT1

578. prot_P26639_exchange
   -> prot_P26639  (extracellular)
   Genes: TARS1

579. prot_P26640_exchange
   -> prot_P26640  (extracellular)
   Genes: VARS1

580. prot_P27144_exchange
   -> prot_P27144  (extracellular)
   Genes: AK4

581. prot_P27338_exchange
   -> prot_P27338  (extracellular)
   Genes: MAOB

582. prot_P27361_exchange
   -> prot_P27361  (extracellular)
   Genes: MAPK3

583. prot_P27448_exchange
   -> prot_P27448  (extracellular)
   Genes: MARK3

584. prot_P27449_exchange
   -> prot_P27449  (extracellular)
   Genes: ATP6V0C

585. prot_P27469_exchange
   -> prot_P27469  (extracellular)
   Genes: G0S2

586. prot_P27707_exchange
   -> prot_P27707  (extracellular)
   Genes: DCK

587. prot_P27708_exchange
   -> prot_P27708  (extracellular)
   Genes: CAD

588. prot_P27815_exchange
   -> prot_P27815  (extracellular)
   Genes: PDE4A

589. prot_P27986_exchange
   -> prot_P27986  (extracellular)
   Genes: PIK3R1

590. prot_P27987_exchange
   -> prot_P27987  (extracellular)
   Genes: ITPKB

591. prot_P28161_exchange
   -> prot_P28161  (extracellular)
   Genes: GSTM2

592. prot_P28330_exchange
   -> prot_P28330  (extracellular)
   Genes: ACADL

593. prot_P28331_exchange
   -> prot_P28331  (extracellular)
   Genes: NDUFS1

594. prot_P28340_exchange
   -> prot_P28340  (extracellular)
   Genes: POLD1

595. prot_P28482_exchange
   -> prot_P28482  (extracellular)
   Genes: MAPK1

596. prot_P28562_exchange
   -> prot_P28562  (extracellular)
   Genes: DUSP1

597. prot_P28838_exchange
   -> prot_P28838  (extracellular)
   Genes: LAP3

598. prot_P28845_exchange
   -> prot_P28845  (extracellular)
   Genes: HSD11B1

599. prot_P29074_exchange
   -> prot_P29074  (extracellular)
   Genes: PTPN4

600. prot_P29218_exchange
   -> prot_P29218  (extracellular)
   Genes: IMPA1

601. prot_P29317_exchange
   -> prot_P29317  (extracellular)
   Genes: EPHA2

602. prot_P29320_exchange
   -> prot_P29320  (extracellular)
   Genes: EPHA3

603. prot_P29323_exchange
   -> prot_P29323  (extracellular)
   Genes: EPHB2

604. prot_P29350_exchange
   -> prot_P29350  (extracellular)
   Genes: PTPN6

605. prot_P29376_exchange
   -> prot_P29376  (extracellular)
   Genes: LTK

606. prot_P29401_exchange
   -> prot_P29401  (extracellular)
   Genes: TKT

607. prot_P29474_exchange
   -> prot_P29474  (extracellular)
   Genes: NOS3

608. prot_P29597_exchange
   -> prot_P29597  (extracellular)
   Genes: TYK2

609. prot_P30038_exchange
   -> prot_P30038  (extracellular)
   Genes: ALDH4A1

610. prot_P30041_exchange
   -> prot_P30041  (extracellular)
   Genes: PRDX6

611. prot_P30043_exchange
   -> prot_P30043  (extracellular)
   Genes: BLVRB

612. prot_P30044_exchange
   -> prot_P30044  (extracellular)
   Genes: PRDX5

613. prot_P30048_exchange
   -> prot_P30048  (extracellular)
   Genes: PRDX3

614. prot_P30049_exchange
   -> prot_P30049  (extracellular)
   Genes: ATP5F1D

615. prot_P30084_exchange
   -> prot_P30084  (extracellular)
   Genes: ECHS1

616. prot_P30085_exchange
   -> prot_P30085  (extracellular)
   Genes: CMPK1

617. prot_P30153_exchange
   -> prot_P30153  (extracellular)
   Genes: PPP2R1A

618. prot_P30154_exchange
   -> prot_P30154  (extracellular)
   Genes: PPP2R1B

619. prot_P30291_exchange
   -> prot_P30291  (extracellular)
   Genes: WEE1

620. prot_P30304_exchange
   -> prot_P30304  (extracellular)
   Genes: CDC25A

621. prot_P30305_exchange
   -> prot_P30305  (extracellular)
   Genes: CDC25B

622. prot_P30307_exchange
   -> prot_P30307  (extracellular)
   Genes: CDC25C

623. prot_P30519_exchange
   -> prot_P30519  (extracellular)
   Genes: HMOX2

624. prot_P30520_exchange
   -> prot_P30520  (extracellular)
   Genes: ADSS2

625. prot_P30530_exchange
   -> prot_P30530  (extracellular)
   Genes: AXL

626. prot_P30566_exchange
   -> prot_P30566  (extracellular)
   Genes: ADSL

627. prot_P30793_exchange
   -> prot_P30793  (extracellular)
   Genes: GCH1

628. prot_P30837_exchange
   -> prot_P30837  (extracellular)
   Genes: ALDH1B1

629. prot_P30876_exchange
   -> prot_P30876  (extracellular)
   Genes: POLR2B

630. prot_P31040_exchange
   -> prot_P31040  (extracellular)
   Genes: SDHA

631. prot_P31153_exchange
   -> prot_P31153  (extracellular)
   Genes: MAT2A

632. prot_P31213_exchange
   -> prot_P31213  (extracellular)
   Genes: SRD5A2

633. prot_P31321_exchange
   -> prot_P31321  (extracellular)
   Genes: PRKAR1B

634. prot_P31327_exchange
   -> prot_P31327  (extracellular)
   Genes: CPS1

635. prot_P31350_exchange
   -> prot_P31350  (extracellular)
   Genes: RRM2

636. prot_P31512_exchange
   -> prot_P31512  (extracellular)
   Genes: FMO4

637. prot_P31749_exchange
   -> prot_P31749  (extracellular)
   Genes: AKT1

638. prot_P31751_exchange
   -> prot_P31751  (extracellular)
   Genes: AKT2

639. prot_P31930_exchange
   -> prot_P31930  (extracellular)
   Genes: UQCRC1

640. prot_P31937_exchange
   -> prot_P31937  (extracellular)
   Genes: HIBADH

641. prot_P31939_exchange
   -> prot_P31939  (extracellular)
   Genes: ATIC

642. prot_P32019_exchange
   -> prot_P32019  (extracellular)
   Genes: INPP5B

643. prot_P32119_exchange
   -> prot_P32119  (extracellular)
   Genes: PRDX2

644. prot_P32320_exchange
   -> prot_P32320  (extracellular)
   Genes: CDA

645. prot_P32321_exchange
   -> prot_P32321  (extracellular)
   Genes: DCTD

646. prot_P32322_exchange
   -> prot_P32322  (extracellular)
   Genes: PYCR1

647. prot_P32754_exchange
   -> prot_P32754  (extracellular)
   Genes: HPD

648. prot_P32929_exchange
   -> prot_P32929  (extracellular)
   Genes: CTH

649. prot_P33121_exchange
   -> prot_P33121  (extracellular)
   Genes: ACSL1

650. prot_P33316_exchange
   -> prot_P33316  (extracellular)
   Genes: DUT

651. prot_P33908_exchange
   -> prot_P33908  (extracellular)
   Genes: MAN1A1

652. prot_P33981_exchange
   -> prot_P33981  (extracellular)
   Genes: TTK

653. prot_P34059_exchange
   -> prot_P34059  (extracellular)
   Genes: GALNS

654. prot_P34896_exchange
   -> prot_P34896  (extracellular)
   Genes: SHMT1

655. prot_P34897_exchange
   -> prot_P34897  (extracellular)
   Genes: SHMT2

656. prot_P34913_exchange
   -> prot_P34913  (extracellular)
   Genes: EPHX2

657. prot_P34925_exchange
   -> prot_P34925  (extracellular)
   Genes: RYK

658. prot_P34949_exchange
   -> prot_P34949  (extracellular)
   Genes: MPI

659. prot_P35269_exchange
   -> prot_P35269  (extracellular)
   Genes: GTF2F1

660. prot_P35270_exchange
   -> prot_P35270  (extracellular)
   Genes: SPR

661. prot_P35475_exchange
   -> prot_P35475  (extracellular)
   Genes: IDUA

662. prot_P35520_exchange
   -> prot_P35520  (extracellular)
   Genes: CBS

663. prot_P35573_exchange
   -> prot_P35573  (extracellular)
   Genes: AGL

664. prot_P35610_exchange
   -> prot_P35610  (extracellular)
   Genes: SOAT1

665. prot_P35658_exchange
   -> prot_P35658  (extracellular)
   Genes: NUP214

666. prot_P35790_exchange
   -> prot_P35790  (extracellular)
   Genes: CHKA

667. prot_P35813_exchange
   -> prot_P35813  (extracellular)
   Genes: PPM1A

668. prot_P35914_exchange
   -> prot_P35914  (extracellular)
   Genes: HMGCL

669. prot_P36507_exchange
   -> prot_P36507  (extracellular)
   Genes: MAP2K2

670. prot_P36537_exchange
   -> prot_P36537  (extracellular)
   Genes: UGT2B10

671. prot_P36542_exchange
   -> prot_P36542  (extracellular)
   Genes: ATP5F1C

672. prot_P36543_exchange
   -> prot_P36543  (extracellular)
   Genes: ATP6V1E1

673. prot_P36551_exchange
   -> prot_P36551  (extracellular)
   Genes: CPOX

674. prot_P36871_exchange
   -> prot_P36871  (extracellular)
   Genes: PGM1

675. prot_P36873_exchange
   -> prot_P36873  (extracellular)
   Genes: PPP1CC

676. prot_P36894_exchange
   -> prot_P36894  (extracellular)
   Genes: BMPR1A

677. prot_P36896_exchange
   -> prot_P36896  (extracellular)
   Genes: ACVR1B

678. prot_P36897_exchange
   -> prot_P36897  (extracellular)
   Genes: TGFBR1

679. prot_P36954_exchange
   -> prot_P36954  (extracellular)
   Genes: POLR2I

680. prot_P36956_exchange
   -> prot_P36956  (extracellular)
   Genes: SREBF1

681. prot_P36957_exchange
   -> prot_P36957  (extracellular)
   Genes: DLST

682. prot_P36959_exchange
   -> prot_P36959  (extracellular)
   Genes: GMPR

683. prot_P36969_exchange
   -> prot_P36969  (extracellular)
   Genes: GPX4

684. prot_P37058_exchange
   -> prot_P37058  (extracellular)
   Genes: HSD17B3

685. prot_P37173_exchange
   -> prot_P37173  (extracellular)
   Genes: TGFBR2

686. prot_P37198_exchange
   -> prot_P37198  (extracellular)
   Genes: NUP62

687. prot_P37268_exchange
   -> prot_P37268  (extracellular)
   Genes: FDFT1

688. prot_P37287_exchange
   -> prot_P37287  (extracellular)
   Genes: PIGA

689. prot_P37837_exchange
   -> prot_P37837  (extracellular)
   Genes: TALDO1

690. prot_P38117_exchange
   -> prot_P38117  (extracellular)
   Genes: ETFB

691. prot_P38571_exchange
   -> prot_P38571  (extracellular)
   Genes: LIPA

692. prot_P38606_exchange
   -> prot_P38606  (extracellular)
   Genes: ATP6V1A

693. prot_P39656_exchange
   -> prot_P39656  (extracellular)
   Genes: DDOST

694. prot_P40261_exchange
   -> prot_P40261  (extracellular)
   Genes: NNMT

695. prot_P40925_exchange
   -> prot_P40925  (extracellular)
   Genes: MDH1

696. prot_P40926_exchange
   -> prot_P40926  (extracellular)
   Genes: MDH2

697. prot_P40937_exchange
   -> prot_P40937  (extracellular)
   Genes: RFC5

698. prot_P40939_exchange
   -> prot_P40939  (extracellular)
   Genes: HADHA

699. prot_P41227_exchange
   -> prot_P41227  (extracellular)
   Genes: NAA10

700. prot_P41236_exchange
   -> prot_P41236  (extracellular)
   Genes: PPP1R2

701. prot_P41240_exchange
   -> prot_P41240  (extracellular)
   Genes: CSK

702. prot_P41247_exchange
   -> prot_P41247  (extracellular)
   Genes: PNPLA4

703. prot_P41250_exchange
   -> prot_P41250  (extracellular)
   Genes: GARS1

704. prot_P41252_exchange
   -> prot_P41252  (extracellular)
   Genes: IARS1

705. prot_P41279_exchange
   -> prot_P41279  (extracellular)
   Genes: MAP3K8

706. prot_P41743_exchange
   -> prot_P41743  (extracellular)
   Genes: PRKCI

707. prot_P42126_exchange
   -> prot_P42126  (extracellular)
   Genes: ECI1

708. prot_P42285_exchange
   -> prot_P42285  (extracellular)
   Genes: MTREX

709. prot_P42330_exchange
   -> prot_P42330  (extracellular)
   Genes: AKR1C3

710. prot_P42336_exchange
   -> prot_P42336  (extracellular)
   Genes: PIK3CA

711. prot_P42338_exchange
   -> prot_P42338  (extracellular)
   Genes: PIK3CB

712. prot_P42356_exchange
   -> prot_P42356  (extracellular)
   Genes: PI4KA

713. prot_P42680_exchange
   -> prot_P42680  (extracellular)
   Genes: TEC

714. prot_P42681_exchange
   -> prot_P42681  (extracellular)
   Genes: TXK

715. prot_P42684_exchange
   -> prot_P42684  (extracellular)
   Genes: ABL2

716. prot_P42765_exchange
   -> prot_P42765  (extracellular)
   Genes: ACAA2

717. prot_P42898_exchange
   -> prot_P42898  (extracellular)
   Genes: MTHFR

718. prot_P43034_exchange
   -> prot_P43034  (extracellular)
   Genes: PAFAH1B1

719. prot_P43155_exchange
   -> prot_P43155  (extracellular)
   Genes: CRAT

720. prot_P43234_exchange
   -> prot_P43234  (extracellular)
   Genes: CTSO

721. prot_P43235_exchange
   -> prot_P43235  (extracellular)
   Genes: CTSK

722. prot_P43251_exchange
   -> prot_P43251  (extracellular)
   Genes: BTD

723. prot_P43304_exchange
   -> prot_P43304  (extracellular)
   Genes: GPD2

724. prot_P43353_exchange
   -> prot_P43353  (extracellular)
   Genes: ALDH3B1

725. prot_P43378_exchange
   -> prot_P43378  (extracellular)
   Genes: PTPN9

726. prot_P43490_exchange
   -> prot_P43490  (extracellular)
   Genes: NAMPT

727. prot_P45954_exchange
   -> prot_P45954  (extracellular)
   Genes: ACADSB

728. prot_P45983_exchange
   -> prot_P45983  (extracellular)
   Genes: MAPK8

729. prot_P45984_exchange
   -> prot_P45984  (extracellular)
   Genes: MAPK9

730. prot_P45985_exchange
   -> prot_P45985  (extracellular)
   Genes: MAP2K4

731. prot_P46019_exchange
   -> prot_P46019  (extracellular)
   Genes: PHKA2

732. prot_P46734_exchange
   -> prot_P46734  (extracellular)
   Genes: MAP2K3

733. prot_P46926_exchange
   -> prot_P46926  (extracellular)
   Genes: GNPDA1

734. prot_P46976_exchange
   -> prot_P46976  (extracellular)
   Genes: GYG1

735. prot_P46977_exchange
   -> prot_P46977  (extracellular)
   Genes: STT3A

736. prot_P47895_exchange
   -> prot_P47895  (extracellular)
   Genes: ALDH1A3

737. prot_P47897_exchange
   -> prot_P47897  (extracellular)
   Genes: QARS1

738. prot_P47985_exchange
   -> prot_P47985  (extracellular)
   Genes: UQCRFS1

739. prot_P48047_exchange
   -> prot_P48047  (extracellular)
   Genes: ATP5PO

740. prot_P48060_exchange
   -> prot_P48060  (extracellular)
   Genes: GLIPR1

741. prot_P48163_exchange
   -> prot_P48163  (extracellular)
   Genes: ME1

742. prot_P48200_exchange
   -> prot_P48200  (extracellular)
   Genes: IREB2

743. prot_P48201_exchange
   -> prot_P48201  (extracellular)
   Genes: ATP5MC3

744. prot_P48426_exchange
   -> prot_P48426  (extracellular)
   Genes: PIP4K2A

745. prot_P48449_exchange
   -> prot_P48449  (extracellular)
   Genes: LSS

746. prot_P48454_exchange
   -> prot_P48454  (extracellular)
   Genes: PPP3CC

747. prot_P48506_exchange
   -> prot_P48506  (extracellular)
   Genes: GCLC

748. prot_P48507_exchange
   -> prot_P48507  (extracellular)
   Genes: GCLM

749. prot_P48637_exchange
   -> prot_P48637  (extracellular)
   Genes: GSS

750. prot_P48651_exchange
   -> prot_P48651  (extracellular)
   Genes: PTDSS1

751. prot_P48728_exchange
   -> prot_P48728  (extracellular)
   Genes: AMT

752. prot_P48729_exchange
   -> prot_P48729  (extracellular)
   Genes: CSNK1A1

753. prot_P48730_exchange
   -> prot_P48730  (extracellular)
   Genes: CSNK1D

754. prot_P48735_exchange
   -> prot_P48735  (extracellular)
   Genes: IDH2

755. prot_P48775_exchange
   -> prot_P48775  (extracellular)
   Genes: TDO2

756. prot_P49005_exchange
   -> prot_P49005  (extracellular)
   Genes: POLD2

757. prot_P49137_exchange
   -> prot_P49137  (extracellular)
   Genes: MAPKAPK2

758. prot_P49189_exchange
   -> prot_P49189  (extracellular)
   Genes: ALDH9A1

759. prot_P49247_exchange
   -> prot_P49247  (extracellular)
   Genes: RPIA

760. prot_P49326_exchange
   -> prot_P49326  (extracellular)
   Genes: FMO5

761. prot_P49327_exchange
   -> prot_P49327  (extracellular)
   Genes: FASN

762. prot_P49336_exchange
   -> prot_P49336  (extracellular)
   Genes: CDK8

763. prot_P49354_exchange
   -> prot_P49354  (extracellular)
   Genes: FNTA

764. prot_P49356_exchange
   -> prot_P49356  (extracellular)
   Genes: FNTB

765. prot_P49366_exchange
   -> prot_P49366  (extracellular)
   Genes: DHPS

766. prot_P49411_exchange
   -> prot_P49411  (extracellular)
   Genes: TUFM

767. prot_P49419_exchange
   -> prot_P49419  (extracellular)
   Genes: ALDH7A1

768. prot_P49441_exchange
   -> prot_P49441  (extracellular)
   Genes: INPP1

769. prot_P49585_exchange
   -> prot_P49585  (extracellular)
   Genes: PCYT1A

770. prot_P49588_exchange
   -> prot_P49588  (extracellular)
   Genes: AARS1

771. prot_P49589_exchange
   -> prot_P49589  (extracellular)
   Genes: CARS1

772. prot_P49591_exchange
   -> prot_P49591  (extracellular)
   Genes: SARS1

773. prot_P49593_exchange
   -> prot_P49593  (extracellular)
   Genes: PPM1F

774. prot_P49619_exchange
   -> prot_P49619  (extracellular)
   Genes: DGKG

775. prot_P49641_exchange
   -> prot_P49641  (extracellular)
   Genes: MAN2A2

776. prot_P49674_exchange
   -> prot_P49674  (extracellular)
   Genes: CSNK1E

777. prot_P49748_exchange
   -> prot_P49748  (extracellular)
   Genes: ACADVL

778. prot_P49753_exchange
   -> prot_P49753  (extracellular)
   Genes: ACOT2

779. prot_P49759_exchange
   -> prot_P49759  (extracellular)
   Genes: CLK1

780. prot_P49760_exchange
   -> prot_P49760  (extracellular)
   Genes: CLK2

781. prot_P49761_exchange
   -> prot_P49761  (extracellular)
   Genes: CLK3

782. prot_P49790_exchange
   -> prot_P49790  (extracellular)
   Genes: NUP153

783. prot_P49792_exchange
   -> prot_P49792  (extracellular)
   Genes: RANBP2

784. prot_P49821_exchange
   -> prot_P49821  (extracellular)
   Genes: NDUFV1

785. prot_P49842_exchange
   -> prot_P49842  (extracellular)
   Genes: WHR1

786. prot_P49902_exchange
   -> prot_P49902  (extracellular)
   Genes: NT5C2

787. prot_P49914_exchange
   -> prot_P49914  (extracellular)
   Genes: MTHFS

788. prot_P49915_exchange
   -> prot_P49915  (extracellular)
   Genes: GMPS

789. prot_P49961_exchange
   -> prot_P49961  (extracellular)
   Genes: ENTPD1

790. prot_P50053_exchange
   -> prot_P50053  (extracellular)
   Genes: KHK

791. prot_P50135_exchange
   -> prot_P50135  (extracellular)
   Genes: HNMT

792. prot_P50213_exchange
   -> prot_P50213  (extracellular)
   Genes: IDH3A

793. prot_P50225_exchange
   -> prot_P50225  (extracellular)
   Genes: SULT1A1

794. prot_P50336_exchange
   -> prot_P50336  (extracellular)
   Genes: PPOX

795. prot_P50416_exchange
   -> prot_P50416  (extracellular)
   Genes: CPT1A

796. prot_P50570_exchange
   -> prot_P50570  (extracellular)
   Genes: DNM2

797. prot_P50613_exchange
   -> prot_P50613  (extracellular)
   Genes: CDK7

798. prot_P50747_exchange
   -> prot_P50747  (extracellular)
   Genes: HLCS

799. prot_P50750_exchange
   -> prot_P50750  (extracellular)
   Genes: CDK9

800. prot_P50897_exchange
   -> prot_P50897  (extracellular)
   Genes: PPT1

801. prot_P50993_exchange
   -> prot_P50993  (extracellular)
   Genes: ATP1A2

802. prot_P51003_exchange
   -> prot_P51003  (extracellular)
   Genes: PAPOLA

803. prot_P51161_exchange
   -> prot_P51161  (extracellular)
   Genes: FABP6